Pantothenate and CoA biosynthesis in Rhodoferax ferrireducens (strain DSM 15236 / ATCC BAA-621 / T118)
Subsystem of Path2Models BMID000000141118, a genome-scale metabolic model of Rhodoferax ferrireducens (strain DSM 15236 / ATCC BAA-621 / T118). It holds 20 reactions and 34 genes.
The model assigns no subsystems; reactions are grouped by the KEGG pathway of their KEGG reaction, so a group may be only a fragment of its pathway. Arrows are two-way because the pipeline did not curate directions.

1. pyruvate:pyruvate acetaldehydetransferase (decarboxylating), EC 2.2.1.6, 4.1.3.18
   H(+) + 2 pyruvate <-> CO(2) + 2-acetyllactate  (intracellular)
   Genes: Rfer_0882 or Rfer_2478 or Rfer_3322 or Rfer_3323 or Rfer_3509 or MetaCyc_GHU9_885_MONOMER or MetaCyc_GHU9_3364_MONOMER or MetaCyc_GHU9_3365_MONOMER
   KEGG R00006, R00226

2. 2,3-Dihydroxy-3-methylbutanoate:NADP+ oxidoreductase (isomerizing), EC 1.1.1.86
   H(+) + 2-acetyllactate + NADPH <-> NADP(+) + 2,3-dihydroxy-3-methylbutanoate  (intracellular)
   Genes: Rfer_3324 or MetaCyc_GHU9_3366_MONOMER
   KEGG R03051, R04439

3. 2,3-Dihydroxy-3-methylbutanoate hydro-lyase, EC 4.2.1.9
   2,3-dihydroxy-3-methylbutanoate <-> H2O + 3-methyl-2-oxobutanoate  (intracellular)
   Genes: Rfer_1921 or MetaCyc_GHU9_458_MONOMER or MetaCyc_GHU9_1940_MONOMER
   KEGG R01209, R04441

4. L-Valine:2-oxoglutarate aminotransferase, EC 2.6.1.42, 2.6.1.6
   3-methyl-2-oxobutanoate + L-glutamate <-> L-valine zwitterion + 2-oxoglutarate  (intracellular)
   Genes: Rfer_0506 or Rfer_1911 or MetaCyc_GHU9_508_MONOMER
   KEGG R01214

5. 5,10-Methylenetetrahydrofolate:3-methyl-2-oxobutanoate hydroxymethyltransferase, EC 2.1.2.11
   (6R)-5,10-methylenetetrahydrofolate + H2O + 3-methyl-2-oxobutanoate <-> (6S)-5,6,7,8-tetrahydrofolate + 2-dehydropantoate  (intracellular)
   Genes: Rfer_3033 or MetaCyc_GHU9_3072_MONOMER
   KEGG R01226

6. (R)-Pantoate:NADP+ 2-oxidoreductase, EC 1.1.1.169
   H(+) + NADPH + 2-dehydropantoate <-> NADP(+) + (R)-pantoate  (intracellular)
   KEGG R02472

7. (R)-Pantoate:beta-alanine ligase (AMP-forming), EC 6.3.2.1
   H(+) + diphosphate(3-) + AMP + (R)-pantothenate <-> beta-alanine zwitterion + ATP + (R)-pantoate  (intracellular)
   Genes: Rfer_3034 or MetaCyc_GHU9_3073_MONOMER
   KEGG R02473

8. L-aspartate 1-carboxy-lyase (beta-alanine-forming), EC 4.1.1.11, 4.1.1.15
   H(+) + L-aspartate(1-) <-> CO(2) + beta-alanine zwitterion  (intracellular)
   Genes: Rfer_3032 or MetaCyc_GHU9_4221_MONOMER or MetaCyc_GHU9_3071_MONOMER
   KEGG R00489

9. Pantothenate amidohydrolase, EC 3.5.1.22
   H2O + (R)-pantothenate <-> beta-alanine zwitterion + (R)-pantoate  (intracellular)
   Genes: Rfer_3034
   KEGG R02474

10. N-[(R)-4'-Phosphopantothenoyl]-L-cysteine carboxy-lyase, EC 4.1.1.36
   H(+) + N-[(R)-4-phosphonatopantothenoyl]-L-cysteinate <-> CO(2) + D-pantetheine 4'-phosphate  (intracellular)
   Genes: Rfer_2647 or MetaCyc_GHU9_2676_MONOMER
   KEGG R03269

11. ATP:pantothenate 4'-phosphotransferase, EC 2.7.1.33, 2.7.1.34
   H(+) + D-pantetheine 4'-phosphate + ADP <-> pantetheine + ATP  (intracellular)
   Genes: Rfer_3614
   KEGG R02971

12. ATP:pantetheine-4'-phosphate adenylyltransferase, EC 2.7.7.3
   H(+) + ATP + D-pantetheine 4'-phosphate <-> diphosphate(3-) + 3'-dephospho-CoA(2-)  (intracellular)
   Genes: Rfer_1667 or MetaCyc_GHU9_1685_MONOMER
   KEGG R03035

13. ATP:dephospho-CoA 3'-phosphotransferase, EC 2.7.1.24
   H(+) + CoA + ADP <-> ATP + 3'-dephospho-CoA(2-)  (intracellular)
   Genes: Rfer_2905 or MetaCyc_GHU9_2941_MONOMER
   KEGG R00130

14. Dephospho-CoA nucleotidohydrolase, EC 3.6.1.9
   H2O + 3'-dephospho-CoA(2-) <-> 2 H(+) + AMP + D-pantetheine 4'-phosphate  (intracellular)
   Genes: Rfer_1667
   KEGG R03036

15. [Acyl-carrier-protein] 4'-pantetheine-phosphohydrolase, EC 3.1.4.14
   H2O + holo-[acyl-carrier protein] <-> apo-[acyl-carrier protein] + D-pantetheine 4'-phosphate  (intracellular)
   Genes: MetaCyc_GHU9_812_MONOMER
   KEGG R01623

16. CoA:apo-[acyl-carrier-protein] pantetheinephosphotransferase, EC 2.7.8.-, 2.7.8.7
   CoA + apo-[acyl-carrier protein] <-> adenosine 3',5'-bisphosphate + holo-[acyl-carrier protein]  (intracellular)
   Genes: Rfer_1753 or MetaCyc_GHU9_1772_MONOMER
   KEGG R01625

17. (R)-4'-Phosphopantothenate:L-cysteine ligase, EC 6.3.2.5
   H(+) + diphosphate(3-) + AMP + N-[(R)-4-phosphonatopantothenoyl]-L-cysteinate <-> ATP + (R)-4'-phosphopantothenate + L-cysteine zwitterion  (intracellular)
   Genes: Rfer_2647
   KEGG R04230

18. (R)-4'-Phosphopantothenate:L-cysteine ligase, EC 6.3.2.5
   (R)-4'-phosphopantothenate + L-cysteine zwitterion + CTP(3-) <-> H(+) + diphosphate(3-) + CMP + N-[(R)-4-phosphonatopantothenoyl]-L-cysteinate  (intracellular)
   Genes: Rfer_2647 or MetaCyc_GHU9_2676_MONOMER
   KEGG R04231

19. ATP:pantothenate 4'-phosphotransferase, EC 2.7.1.33
   H(+) + N-[(R)-4-phosphonatopantothenoyl]-L-cysteinate + ADP <-> ATP + N-[(R)-pantothenoyl]-L-cysteinate  (intracellular)
   Genes: Rfer_3614
   KEGG R04391

20. ATP:pantothenate 4'-phosphotransferase, EC 2.7.1.33
   H(+) + (R)-4'-phosphopantothenate + ADP <-> ATP + (R)-pantothenate  (intracellular)
   Genes: Rfer_3614 or MetaCyc_GHU9_3662_MONOMER
   KEGG R03018

Genes: Rfer_0506, Rfer_1911, MetaCyc_GHU9_508_MONOMER, Rfer_1921, MetaCyc_GHU9_458_MONOMER, MetaCyc_GHU9_1940_MONOMER, Rfer_0882, Rfer_2478, Rfer_3322, Rfer_3323, Rfer_3509, MetaCyc_GHU9_885_MONOMER, MetaCyc_GHU9_3364_MONOMER, MetaCyc_GHU9_3365_MONOMER, Rfer_3034, MetaCyc_GHU9_3073_MONOMER, Rfer_3032, MetaCyc_GHU9_4221_MONOMER, MetaCyc_GHU9_3071_MONOMER, Rfer_2905, MetaCyc_GHU9_2941_MONOMER, Rfer_1753, MetaCyc_GHU9_1772_MONOMER, Rfer_3614, Rfer_2647, MetaCyc_GHU9_2676_MONOMER, MetaCyc_GHU9_3662_MONOMER, Rfer_3033, MetaCyc_GHU9_3072_MONOMER, Rfer_3324, MetaCyc_GHU9_3366_MONOMER, Rfer_1667, MetaCyc_GHU9_1685_MONOMER, MetaCyc_GHU9_812_MONOMER